bin.5.orig (franciscozorrilla/metaGEM): Glycerophospholipid metabolism
Organism: an organism or community that the file does not name
103 reactions and 4 genes.
The model file names no subsystems; reactions are grouped by the subsystem or pathway that their identifiers have in BiGG, VMH, KEGG or MetaCyc, so a group may be only a fragment of its pathway.

1. 2-acyl-glycerophospho-ethanolamine acyltransferase (n-C12:0)
   2-Acyl-sn-glycero-3-phosphoethanolamine (n-C12:0) + ATP + Dodecanoate (n-C12:0) -> AMP + Phosphatidylethanolamine (didodecanoyl, n-C12:0) + Diphosphate  (cytosol)

2. 2-acyl-glycerophospho-ethanolamine acyltransferase (n-C14:0)
   2-Acyl-sn-glycero-3-phosphoethanolamine (n-C14:0) + ATP + Tetradecanoate (n-C14:0) -> AMP + Phosphatidylethanolamine (ditetradecanoyl, n-C14:0) + Diphosphate  (cytosol)

3. 2-acyl-glycerophospho-ethanolamine acyltransferase (n-C16:0), EC 2.3.1.40
   2-Acyl-sn-glycero-3-phosphoethanolamine (n-C16:0) + ATP + Hexadecanoate (n-C16:0) -> AMP + Phosphatidylethanolamine (dihexadecanoyl, n-C16:0) + Diphosphate  (cytosol)

4. 2-acyl-glycerophospho-ethanolamine acyltransferase (n-C16:1)
   2-Acyl-sn-glycero-3-phosphoethanolamine (n-C16:1) + ATP + Hexadecenoate (n-C16:1) -> AMP + Phosphatidylethanolamine (dihexadec-9enoyl, n-C16:1) + Diphosphate  (cytosol)

5. 2-acyl-glycerophospho-ethanolamine acyltransferase (n-C18:0), EC 2.3.1.40
   2-Acyl-sn-glycero-3-phosphoethanolamine (n-C18:0) + ATP + Octadecanoate (n-C18:0) -> AMP + Phosphatidylethanolamine (dioctadecanoyl, n-C18:0) + Diphosphate  (cytosol)

6. 2-acyl-glycerophospho-ethanolamine acyltransferase (n-C18:1)
   2-Acyl-sn-glycero-3-phosphoethanolamine (n-C18:1) + ATP + Octadecenoate (n-C18:1) -> AMP + Phosphatidylethanolamine (dioctadec-11-enoyl, n-C18:1) + Diphosphate  (cytosol)

7. Acyl-(acyl carrier protein):phosphate acyltransferase (C12:0)
   Dodecanoyl-ACP (n-C12:0ACP) + H+ + Phosphate -> Acyl carrier protein + Dodecanoly-phosphate (n-C12:0)  (cytosol)
   Genes: NODE_4607_length_1363_cov_2_146789

8. Acyl-phosphate:glycerol-3-phosphate acyltransferase (C12:0)
   Dodecanoly-phosphate (n-C12:0) + Glycerol 3-phosphate -> 1-dodecanoyl-sn-glycerol 3-phosphate + H+ + Phosphate  (cytosol)
   Genes: NODE_2034_length_2243_cov_2_847806

9. 1-tetradecanoyl-sn-glycerol 3-phosphate O-acyltransferase (n-C12:0), EC 2.3.1.51
   1-dodecanoyl-sn-glycerol 3-phosphate + Dodecanoyl-ACP (n-C12:0ACP) -> Acyl carrier protein + 1,2-didodecanoyl-sn-glycerol 3-phosphate  (cytosol)

10. CDP-diacylglycerol synthetase (n-C12:0), EC 2.7.7.41
   CTP + H+ + 1,2-didodecanoyl-sn-glycerol 3-phosphate -> CDP-1,2-didodecanoylglycerol + Diphosphate  (cytosol)

11. Phosphatidylglycerol synthase (n-C12:0), EC 2.7.8.5
   CDP-1,2-didodecanoylglycerol + Glycerol 3-phosphate -> CMP + H+ + Phosphatidylglycerophosphate (didodecanoyl, n-C12:0)  (cytosol)
   Genes: NODE_4743_length_1340_cov_2_654475

12. Phosphatidylglycerol phosphate phosphatase (n-C14:0), EC 3.1.3.27
   H2O + Phosphatidylglycerophosphate (didodecanoyl, n-C12:0) -> Phosphatidylglycerol (didodecanoyl, n-C12:0) + Phosphate  (cytosol)

13. Acyl-(acyl carrier protein):phosphate acyltransferase (C14:0)
   H+ + Myristoyl-ACP (n-C14:0ACP) + Phosphate -> Acyl carrier protein + Tetradecanoyl-phosphate (n-C14:0)  (cytosol)
   Genes: NODE_4607_length_1363_cov_2_146789

14. Acyl-phosphate:glycerol-3-phosphate acyltransferase (C14:0)
   Glycerol 3-phosphate + Tetradecanoyl-phosphate (n-C14:0) -> 1-tetradecanoyl-sn-glycerol 3-phosphate + H+ + Phosphate  (cytosol)
   Genes: NODE_2034_length_2243_cov_2_847806

15. 1-tetradecanoyl-sn-glycerol 3-phosphate O-acyltransferase (n-C14:0), EC 2.3.1.51
   1-tetradecanoyl-sn-glycerol 3-phosphate + Myristoyl-ACP (n-C14:0ACP) -> Acyl carrier protein + 1,2-ditetradecanoyl-sn-glycerol 3-phosphate  (cytosol)

16. CDP-diacylglycerol synthetase (n-C14:0), EC 2.7.7.41
   CTP + H+ + 1,2-ditetradecanoyl-sn-glycerol 3-phosphate -> CDP-1,2-ditetradecanoylglycerol + Diphosphate  (cytosol)

17. Phosphatidylglycerol synthase (n-C14:0)
   CDP-1,2-ditetradecanoylglycerol + Glycerol 3-phosphate -> CMP + H+ + Phosphatidylglycerophosphate (ditetradecanoyl, n-C14:0)  (cytosol)
   Genes: NODE_4743_length_1340_cov_2_654475

18. Phosphatidylglycerol phosphate phosphatase (n-C14:0)
   H2O + Phosphatidylglycerophosphate (ditetradecanoyl, n-C14:0) -> Phosphatidylglycerol (ditetradecanoyl, n-C14:0) + Phosphate  (cytosol)

19. Acyl-(acyl carrier protein):phosphate acyltransferase (C14:1)
   H+ + Phosphate + Cis-tetradec-7-enoyl-[acyl-carrier protein] (n-C14:1) -> Acyl carrier protein + Tetradecanoyl-phosphate (n-C14:1)  (cytosol)
   Genes: NODE_4607_length_1363_cov_2_146789

20. Acyl-phosphate:glycerol-3-phosphate acyltransferase (C14:1)
   Glycerol 3-phosphate + Tetradecanoyl-phosphate (n-C14:1) -> 1-tetradec-7-enoyl-sn-glycerol 3-phosphate + H+ + Phosphate  (cytosol)
   Genes: NODE_2034_length_2243_cov_2_847806

21. 1-tetradec-7-enoyl-sn-glycerol 3-phosphate O-acyltransferase (n-C14:1), EC 2.3.1.51
   1-tetradec-7-enoyl-sn-glycerol 3-phosphate + Cis-tetradec-7-enoyl-[acyl-carrier protein] (n-C14:1) -> Acyl carrier protein + 1,2-ditetradec-7-enoyl-sn-glycerol 3-phosphate  (cytosol)

22. CDP-diacylglycerol synthetase (n-C14:1), EC 2.7.7.41
   CTP + H+ + 1,2-ditetradec-7-enoyl-sn-glycerol 3-phosphate -> CDP-1,2-ditetradec-7-enoylglycerol + Diphosphate  (cytosol)

23. Phosphatidylglycerol synthase (n-C14:1)
   CDP-1,2-ditetradec-7-enoylglycerol + Glycerol 3-phosphate -> CMP + H+ + Phosphatidylglycerophosphate (ditetradec-7-enoyl, n-C14:1)  (cytosol)
   Genes: NODE_4743_length_1340_cov_2_654475

24. Acyl-(acyl carrier protein):phosphate acyltransferase (C16:0)
   H+ + Palmitoyl-ACP (n-C16:0ACP) + Phosphate -> Acyl carrier protein + Hexadecanoyl-phosphate (n-C16:0)  (cytosol)
   Genes: NODE_4607_length_1363_cov_2_146789

25. Acyl-phosphate:glycerol-3-phosphate acyltransferase (C16:0)
   Glycerol 3-phosphate + Hexadecanoyl-phosphate (n-C16:0) -> 1-hexadecanoyl-sn-glycerol 3-phosphate + H+ + Phosphate  (cytosol)
   Genes: NODE_2034_length_2243_cov_2_847806

26. 1-hexadecanoyl-sn-glycerol 3-phosphate O-acyltransferase (n-C16:0), EC 2.3.1.51
   1-hexadecanoyl-sn-glycerol 3-phosphate + Palmitoyl-ACP (n-C16:0ACP) -> Acyl carrier protein + 1,2-dihexadecanoyl-sn-glycerol 3-phosphate  (cytosol)

27. CDP-diacylglycerol synthetase (n-C16:0), EC 2.7.7.41
   CTP + H+ + 1,2-dihexadecanoyl-sn-glycerol 3-phosphate -> CDP-1,2-dihexadecanoylglycerol + Diphosphate  (cytosol)

28. Phosphatidylglycerol synthase (n-C16:0), EC 2.7.8.5
   CDP-1,2-dihexadecanoylglycerol + Glycerol 3-phosphate -> CMP + H+ + Phosphatidylglycerophosphate (dihexadecanoyl, n-C16:0)  (cytosol)
   Genes: NODE_4743_length_1340_cov_2_654475

29. Phosphatidylglycerol phosphate phosphatase (n-C16:0), EC 3.1.3.27
   H2O + Phosphatidylglycerophosphate (dihexadecanoyl, n-C16:0) -> Phosphatidylglycerol (dihexadecanoyl, n-C16:0) + Phosphate  (cytosol)

30. Acyl-(acyl carrier protein):phosphate acyltransferase (C16:1)
   H+ + Cis-hexadec-9-enoyl-[acyl-carrier protein] (n-C16:1) + Phosphate -> Acyl carrier protein + Hexadecanoyl-phosphate (n-C16:1)  (cytosol)
   Genes: NODE_4607_length_1363_cov_2_146789

31. Acyl-phosphate:glycerol-3-phosphate acyltransferase (C16:1)
   Glycerol 3-phosphate + Hexadecanoyl-phosphate (n-C16:1) -> 1-hexadec-9-enoyl-sn-glycerol 3-phosphate + H+ + Phosphate  (cytosol)
   Genes: NODE_2034_length_2243_cov_2_847806

32. 1-hexadec-7-enoyl-sn-glycerol 3-phosphate O-acyltransferase (n-C16:1), EC 2.3.1.51
   1-hexadec-9-enoyl-sn-glycerol 3-phosphate + Cis-hexadec-9-enoyl-[acyl-carrier protein] (n-C16:1) -> Acyl carrier protein + 1,2-dihexadec-9-enoyl-sn-glycerol 3-phosphate  (cytosol)

33. CDP-diacylglycerol synthetase (n-C16:1), EC 2.7.7.41
   CTP + H+ + 1,2-dihexadec-9-enoyl-sn-glycerol 3-phosphate -> CDP-1,2-dihexadec-9-enoylglycerol + Diphosphate  (cytosol)

34. Phosphatidylglycerol synthase (n-C16:1), EC 2.7.8.5
   CDP-1,2-dihexadec-9-enoylglycerol + Glycerol 3-phosphate -> CMP + H+ + Phosphatidylglycerophosphate (dihexadec-9-enoyl, n-C16:1)  (cytosol)
   Genes: NODE_4743_length_1340_cov_2_654475

35. Phosphatidylglycerol phosphate phosphatase (n-C16:1), EC 3.1.3.27
   H2O + Phosphatidylglycerophosphate (dihexadec-9-enoyl, n-C16:1) -> Phosphatidylglycerol (dihexadec-9-enoyl, n-C16:1) + Phosphate  (cytosol)

36. Acyl-(acyl carrier protein):phosphate acyltransferase (C18:0)
   H+ + Octadecanoyl-ACP (n-C18:0ACP) + Phosphate -> Acyl carrier protein + Octadecanoyl-phosphate (n-C18:0)  (cytosol)
   Genes: NODE_4607_length_1363_cov_2_146789

37. Acyl-phosphate:glycerol-3-phosphate acyltransferase (C18:0)
   Glycerol 3-phosphate + Octadecanoyl-phosphate (n-C18:0) -> 1-octadecanoyl-sn-glycerol 3-phosphate + H+ + Phosphate  (cytosol)
   Genes: NODE_2034_length_2243_cov_2_847806

38. 1-octadecanoyl-sn-glycerol 3-phosphate O-acyltransferase (n-C18:0), EC 2.3.1.51
   1-octadecanoyl-sn-glycerol 3-phosphate + Octadecanoyl-ACP (n-C18:0ACP) -> Acyl carrier protein + 1,2-dioctadecanoyl-sn-glycerol 3-phosphate  (cytosol)

39. CDP-diacylglycerol synthetase (n-C18:0), EC 2.7.7.41
   CTP + H+ + 1,2-dioctadecanoyl-sn-glycerol 3-phosphate -> CDP-1,2-dioctadecanoylglycerol + Diphosphate  (cytosol)

40. Phosphatidylglycerol synthase (n-C18:0), EC 2.7.8.5
   CDP-1,2-dioctadecanoylglycerol + Glycerol 3-phosphate -> CMP + H+ + Phosphatidylglycerophosphate (dioctadecanoyl, n-C18:0)  (cytosol)
   Genes: NODE_4743_length_1340_cov_2_654475

41. Phosphatidylglycerol phosphate phosphatase (n-C18:0), EC 3.1.3.27
   H2O + Phosphatidylglycerophosphate (dioctadecanoyl, n-C18:0) -> Phosphatidylglycerol (dioctadecanoyl, n-C18:0) + Phosphate  (cytosol)

42. Acyl-(acyl carrier protein):phosphate acyltransferase (C18:1)
   H+ + Cis-octadec-11-enoyl-[acyl-carrier protein] (n-C18:1) + Phosphate -> Acyl carrier protein + Octadecanoyl-phosphate (n-C18:1)  (cytosol)
   Genes: NODE_4607_length_1363_cov_2_146789

43. Acyl-phosphate:glycerol-3-phosphate acyltransferase (C18:1)
   Glycerol 3-phosphate + Octadecanoyl-phosphate (n-C18:1) -> 1-octadec-11-enoyl-sn-glycerol 3-phosphate + H+ + Phosphate  (cytosol)
   Genes: NODE_2034_length_2243_cov_2_847806

44. 1-octadec-7-enoyl-sn-glycerol 3-phosphate O-acyltransferase (n-C18:1), EC 2.3.1.51
   1-octadec-11-enoyl-sn-glycerol 3-phosphate + Cis-octadec-11-enoyl-[acyl-carrier protein] (n-C18:1) -> Acyl carrier protein + 1,2-dioctadec-11-enoyl-sn-glycerol 3-phosphate  (cytosol)

45. CDP-diacylglycerol synthetase (n-C18:1), EC 2.7.7.41
   CTP + H+ + 1,2-dioctadec-11-enoyl-sn-glycerol 3-phosphate -> CDP-1,2-dioctadec-11-enoylglycerol + Diphosphate  (cytosol)

46. Phosphatidylglycerol synthase (n-C18:1), EC 2.7.8.5
   CDP-1,2-dioctadec-11-enoylglycerol + Glycerol 3-phosphate -> CMP + H+ + Phosphatidylglycerophosphate (dioctadec-11-enoyl, n-C18:1)  (cytosol)
   Genes: NODE_4743_length_1340_cov_2_654475

47. Phosphatidylglycerol phosphate phosphatase (n-C18:1), EC 3.1.3.27
   H2O + Phosphatidylglycerophosphate (dioctadec-11-enoyl, n-C18:1) -> Phosphatidylglycerol (dioctadec-11-enoyl, n-C18:1) + Phosphate  (cytosol)

48. Diacylglycerol kinase (n-C12:0)
   1,2-Diacyl-sn-glycerol (didodecanoyl, n-C12:0) + ATP -> ADP + H+ + 1,2-didodecanoyl-sn-glycerol 3-phosphate  (cytosol)

49. Diacylglycerol kinase (n-C18:1)
   1,2-Diacyl-sn-glycerol (dioctadec-11-enoyl, n-C18:1) + ATP -> ADP + H+ + 1,2-dioctadec-11-enoyl-sn-glycerol 3-phosphate  (cytosol)

50. Glycerophosphodiester phosphodiesterase (Glycerophosphoethanolamine), EC 3.1.4.46
   Sn-Glycero-3-phosphoethanolamine + H2O -> Ethanolamine + Glycerol 3-phosphate + H+  (cytosol)
   Genes: NODE_7270_length_1040_cov_3_023350

51. Glycerol-3-phosphate acyltransferase (C12:0), EC 2.3.1.15
   Dodecanoyl-ACP (n-C12:0ACP) + Glycerol 3-phosphate -> 1-dodecanoyl-sn-glycerol 3-phosphate + Acyl carrier protein  (cytosol)
   Genes: NODE_4607_length_1363_cov_2_146789

52. Glycerol-3-phosphate acyltransferase (C14:0), EC 2.3.1.15
   Glycerol 3-phosphate + Myristoyl-ACP (n-C14:0ACP) -> 1-tetradecanoyl-sn-glycerol 3-phosphate + Acyl carrier protein  (cytosol)
   Genes: NODE_4607_length_1363_cov_2_146789

53. Glycerol-3-phosphate acyltransferase (C16:0), EC 2.3.1.15
   Glycerol 3-phosphate + Palmitoyl-ACP (n-C16:0ACP) -> 1-hexadecanoyl-sn-glycerol 3-phosphate + Acyl carrier protein  (cytosol)
   Genes: NODE_4607_length_1363_cov_2_146789

54. Glycerol-3-phosphate acyltransferase (C16:1), EC 2.3.1.15
   Glycerol 3-phosphate + Cis-hexadec-9-enoyl-[acyl-carrier protein] (n-C16:1) -> 1-hexadec-9-enoyl-sn-glycerol 3-phosphate + Acyl carrier protein  (cytosol)
   Genes: NODE_4607_length_1363_cov_2_146789

55. Glycerol-3-phosphate acyltransferase (C18:0), EC 2.3.1.15
   Glycerol 3-phosphate + Octadecanoyl-ACP (n-C18:0ACP) -> 1-octadecanoyl-sn-glycerol 3-phosphate + Acyl carrier protein  (cytosol)
   Genes: NODE_4607_length_1363_cov_2_146789

56. Glycerol-3-phosphate acyltransferase (C18:1), EC 2.3.1.15
   Glycerol 3-phosphate + Cis-octadec-11-enoyl-[acyl-carrier protein] (n-C18:1) -> 1-octadec-11-enoyl-sn-glycerol 3-phosphate + Acyl carrier protein  (cytosol)
   Genes: NODE_4607_length_1363_cov_2_146789

57. Lysophospholipase L2 (2-acylglycerophosphoglycerol, n-C14:1)
   2-Acyl-sn-glycero-3-phosphoglycerol (n-C14:1) + H2O -> Glycerophosphoglycerol + H+ + Tetradecenoate (n-C14:1)  (cytosol)

58. Glycerophosphodiester phosphodiesterase (Glycerophosphoglycerol), EC 3.1.4.46
   Glycerophosphoglycerol + H2O -> Glycerol + Glycerol 3-phosphate + H+  (cytosol)
   Genes: NODE_7270_length_1040_cov_3_023350

59. 2-acyl-glycerophospho-ethanolamine acyltransferase (n-C14:1)
   2-Acyl-sn-glycero-3-phosphoethanolamine (n-C14:1) + ATP + Tetradecenoate (n-C14:1) -> AMP + Phosphatidylethanolamine (ditetradec-7-enoyl, n-C14:1) + Diphosphate  (cytosol)

60. 2-acyl-glycerophospho-glycerol acyltransferase (n-C14:1)
   2-Acyl-sn-glycero-3-phosphoglycerol (n-C14:1) + ATP + Tetradecenoate (n-C14:1) -> AMP + Phosphatidylglycerol (ditetradec-7-enoyl, n-C14:1) + Diphosphate  (cytosol)

61. Phosphatidylglycerol phosphate phosphatase (periplasm, n-C14:0), EC 3.1.3.27
   H2O + Phosphatidylglycerophosphate (didodecanoyl, n-C12:0) -> Phosphatidylglycerol (didodecanoyl, n-C12:0) + Phosphate  (periplasm)

62. Cardiolipin synthase (periplasmic, n-C12:0)
   2 Phosphatidylglycerol (didodecanoyl, n-C12:0) <-> Cardiolipin (tetradodecanoyl, n-C12:0) + Glycerol  (periplasm)

63. Cardiolipin hydrolase (periplasm, n-C12:0)
   Cardiolipin (tetradodecanoyl, n-C12:0) + H2O -> H+ + 1,2-didodecanoyl-sn-glycerol 3-phosphate + Phosphatidylglycerol (didodecanoyl, n-C12:0)  (periplasm)

64. Phosphatidate phosphatase (periplasmic, n-C12:0)
   H2O + 1,2-didodecanoyl-sn-glycerol 3-phosphate -> 1,2-Diacyl-sn-glycerol (didodecanoyl, n-C12:0) + Phosphate  (periplasm)

65. Phospholipase A2 (phosphatidate, n-C12:0) (periplasm), EC 3.1.1.4
   H2O + 1,2-didodecanoyl-sn-glycerol 3-phosphate -> 1-dodecanoyl-sn-glycerol 3-phosphate + Dodecanoate (n-C12:0) + H+  (periplasm)

66. Lysophospholipase L1 (2-acylglycerophosphotidate, n-C12:0) (periplasm), EC 3.1.1.5
   1-dodecanoyl-sn-glycerol 3-phosphate + H2O -> Dodecanoate (n-C12:0) + Glycerol 3-phosphate + H+  (periplasm)

67. Cardiolipin synthase (periplasmic, n-C14:0)
   2 Phosphatidylglycerol (ditetradecanoyl, n-C14:0) <-> Cardiolipin (tetratetradecanoyl, n-C14:0) + Glycerol  (periplasm)

68. Cardiolipin hydrolase (periplasm, n-C14:0)
   Cardiolipin (tetratetradecanoyl, n-C14:0) + H2O -> H+ + 1,2-ditetradecanoyl-sn-glycerol 3-phosphate + Phosphatidylglycerol (ditetradecanoyl, n-C14:0)  (periplasm)

69. Phospholipase A2 (phosphatidate, n-C14:0) (periplasm), EC 3.1.1.4
   H2O + 1,2-ditetradecanoyl-sn-glycerol 3-phosphate -> 1-tetradecanoyl-sn-glycerol 3-phosphate + H+ + Tetradecanoate (n-C14:0)  (periplasm)

70. Lysophospholipase L1 (2-acylglycerophosphotidate, n-C14:0) (periplasm), EC 3.1.1.5
   1-tetradecanoyl-sn-glycerol 3-phosphate + H2O -> Glycerol 3-phosphate + H+ + Tetradecanoate (n-C14:0)  (periplasm)

71. Cardiolipin synthase (periplasmic, n-C16:0)
   2 Phosphatidylglycerol (dihexadecanoyl, n-C16:0) <-> Cardiolipin (tetrahexadecanoyl, n-C16:0) + Glycerol  (periplasm)

72. Cardiolipin hydrolase (periplasm, n-C16:0)
   Cardiolipin (tetrahexadecanoyl, n-C16:0) + H2O -> H+ + 1,2-dihexadecanoyl-sn-glycerol 3-phosphate + Phosphatidylglycerol (dihexadecanoyl, n-C16:0)  (periplasm)

73. Phospholipase A2 (phosphatidate, n-C16:0) (periplasm), EC 3.1.1.4
   H2O + 1,2-dihexadecanoyl-sn-glycerol 3-phosphate -> 1-hexadecanoyl-sn-glycerol 3-phosphate + H+ + Hexadecanoate (n-C16:0)  (periplasm)

74. Lysophospholipase L1 (2-acylglycerophosphotidate, n-C16:0) (periplasm), EC 3.1.1.5
   1-hexadecanoyl-sn-glycerol 3-phosphate + H2O -> Glycerol 3-phosphate + H+ + Hexadecanoate (n-C16:0)  (periplasm)

75. Cardiolipin synthase (periplasmic, n-C16:1)
   2 Phosphatidylglycerol (dihexadec-9-enoyl, n-C16:1) <-> Cardiolipin (tetrahexadec-9-enoyl, n-C16:1) + Glycerol  (periplasm)

76. Cardiolipin hydrolase (periplasm, n-C16:1)
   Cardiolipin (tetrahexadec-9-enoyl, n-C16:1) + H2O -> H+ + 1,2-dihexadec-9-enoyl-sn-glycerol 3-phosphate + Phosphatidylglycerol (dihexadec-9-enoyl, n-C16:1)  (periplasm)

77. Phospholipase A2 (phosphatidate, n-C16:1) (periplasm)
   H2O + 1,2-dihexadec-9-enoyl-sn-glycerol 3-phosphate -> 1-hexadec-9-enoyl-sn-glycerol 3-phosphate + H+ + Hexadecenoate (n-C16:1)  (periplasm)

78. Lysophospholipase L1 (2-acylglycerophosphotidate, n-C16:1) (periplasm)
   1-hexadec-9-enoyl-sn-glycerol 3-phosphate + H2O -> Glycerol 3-phosphate + H+ + Hexadecenoate (n-C16:1)  (periplasm)

79. Cardiolipin synthase (periplasmic, n-C18:0)
   2 Phosphatidylglycerol (dioctadecanoyl, n-C18:0) <-> Cardiolipin (tetraoctadecanoyl, n-C18:0) + Glycerol  (periplasm)

80. Cardiolipin hydrolase (periplasm, n-C18:0)
   Cardiolipin (tetraoctadecanoyl, n-C18:0) + H2O -> H+ + 1,2-dioctadecanoyl-sn-glycerol 3-phosphate + Phosphatidylglycerol (dioctadecanoyl, n-C18:0)  (periplasm)

81. Phospholipase A2 (phosphatidate, n-C18:0) (periplasm), EC 3.1.1.4
   H2O + 1,2-dioctadecanoyl-sn-glycerol 3-phosphate -> 1-octadecanoyl-sn-glycerol 3-phosphate + H+ + Octadecanoate (n-C18:0)  (periplasm)

82. Lysophospholipase L1 (2-acylglycerophosphotidate, n-C18:0) (periplasm), EC 3.1.1.5
   1-octadecanoyl-sn-glycerol 3-phosphate + H2O -> Glycerol 3-phosphate + H+ + Octadecanoate (n-C18:0)  (periplasm)

83. Cardiolipin synthase (periplasmic, n-C18:1)
   2 Phosphatidylglycerol (dioctadec-11-enoyl, n-C18:1) <-> Cardiolipin (tetraoctadec-11-enoyl, n-C18:1) + Glycerol  (periplasm)

84. Cardiolipin hydrolase (periplasm, n-C18:1)
   Cardiolipin (tetraoctadec-11-enoyl, n-C18:1) + H2O -> H+ + 1,2-dioctadec-11-enoyl-sn-glycerol 3-phosphate + Phosphatidylglycerol (dioctadec-11-enoyl, n-C18:1)  (periplasm)

85. Phosphatidate phosphatase (periplasmic, n-C18:1)
   H2O + 1,2-dioctadec-11-enoyl-sn-glycerol 3-phosphate -> 1,2-Diacyl-sn-glycerol (dioctadec-11-enoyl, n-C18:1) + Phosphate  (periplasm)

86. Phospholipase A2 (phosphatidate, n-C18:1) (periplasm)
   H2O + 1,2-dioctadec-11-enoyl-sn-glycerol 3-phosphate -> 1-octadec-11-enoyl-sn-glycerol 3-phosphate + H+ + Octadecenoate (n-C18:1)  (periplasm)

87. Lysophospholipase L1 (2-acylglycerophosphotidate, n-C18:1) (periplasm)
   1-octadec-11-enoyl-sn-glycerol 3-phosphate + H2O -> Glycerol 3-phosphate + H+ + Octadecenoate (n-C18:1)  (periplasm)

88. Phosphatidylglycerol phosphate phosphatase (periplasm, n-C14:0)
   H2O + Phosphatidylglycerophosphate (ditetradecanoyl, n-C14:0) -> Phosphatidylglycerol (ditetradecanoyl, n-C14:0) + Phosphate  (periplasm)

89. Phosphatidylglycerol phosphate phosphatase (periplasm, n-C14:1)
   H2O + Phosphatidylglycerophosphate (ditetradec-7-enoyl, n-C14:1) -> Phosphatidylglycerol (ditetradec-7-enoyl, n-C14:1) + Phosphate  (periplasm)

90. Phospholipase A1 (phosphatidylglycerol, n-C14:1) (periplasm)
   H2O + Phosphatidylglycerol (ditetradec-7-enoyl, n-C14:1) -> 2-Acyl-sn-glycero-3-phosphoglycerol (n-C14:1) + H+ + Tetradecenoate (n-C14:1)  (periplasm)

91. Phosphatidylglycerol phosphate phosphatase (periplasm, n-C16:0), EC 3.1.3.27
   H2O + Phosphatidylglycerophosphate (dihexadecanoyl, n-C16:0) -> Phosphatidylglycerol (dihexadecanoyl, n-C16:0) + Phosphate  (periplasm)

92. Phosphatidylglycerol phosphate phosphatase (periplasm, n-C16:1), EC 3.1.3.27
   H2O + Phosphatidylglycerophosphate (dihexadec-9-enoyl, n-C16:1) -> Phosphatidylglycerol (dihexadec-9-enoyl, n-C16:1) + Phosphate  (periplasm)

93. Phosphatidylglycerol phosphate phosphatase (periplasm, n-C18:0), EC 3.1.3.27
   H2O + Phosphatidylglycerophosphate (dioctadecanoyl, n-C18:0) -> Phosphatidylglycerol (dioctadecanoyl, n-C18:0) + Phosphate  (periplasm)

94. Phosphatidylglycerol phosphate phosphatase (periplasm, n-C18:1), EC 3.1.3.27
   H2O + Phosphatidylglycerophosphate (dioctadec-11-enoyl, n-C18:1) -> Phosphatidylglycerol (dioctadec-11-enoyl, n-C18:1) + Phosphate  (periplasm)

95. Phospholipase A1 (phosphatidylethanolamine, n-C12:0) (periplasm)
   H2O + Phosphatidylethanolamine (didodecanoyl, n-C12:0) -> 2-Acyl-sn-glycero-3-phosphoethanolamine (n-C12:0) + Dodecanoate (n-C12:0) + H+  (periplasm)

96. Phospholipase A1 (phosphatidylethanolamine, n-C14:0) (periplasm)
   H2O + Phosphatidylethanolamine (ditetradecanoyl, n-C14:0) -> 2-Acyl-sn-glycero-3-phosphoethanolamine (n-C14:0) + H+ + Tetradecanoate (n-C14:0)  (periplasm)

97. Phospholipase A1 (phosphatidylethanolamine, n-C14:1) (periplasm)
   H2O + Phosphatidylethanolamine (ditetradec-7-enoyl, n-C14:1) -> 2-Acyl-sn-glycero-3-phosphoethanolamine (n-C14:1) + H+ + Tetradecenoate (n-C14:1)  (periplasm)

98. Phospholipase A1 (phosphatidylethanolamine, n-C16:0) (periplasm), EC 3.1.1.32
   H2O + Phosphatidylethanolamine (dihexadecanoyl, n-C16:0) -> 2-Acyl-sn-glycero-3-phosphoethanolamine (n-C16:0) + H+ + Hexadecanoate (n-C16:0)  (periplasm)

99. Phospholipase A1 (phosphatidylethanolamine, n-C16:1) (periplasm)
   H2O + Phosphatidylethanolamine (dihexadec-9enoyl, n-C16:1) -> 2-Acyl-sn-glycero-3-phosphoethanolamine (n-C16:1) + H+ + Hexadecenoate (n-C16:1)  (periplasm)

100. Phospholipase A1 (phosphatidylethanolamine, n-C18:0) (periplasm), EC 3.1.1.32
   H2O + Phosphatidylethanolamine (dioctadecanoyl, n-C18:0) -> 2-Acyl-sn-glycero-3-phosphoethanolamine (n-C18:0) + H+ + Octadecanoate (n-C18:0)  (periplasm)

101. Phospholipase A1 (phosphatidylethanolamine, n-C18:1) (periplasm)
   H2O + Phosphatidylethanolamine (dioctadec-11-enoyl, n-C18:1) -> 2-Acyl-sn-glycero-3-phosphoethanolamine (n-C18:1) + H+ + Octadecenoate (n-C18:1)  (periplasm)

102. Phospholipase A2 (phosphatidate, n-C14:1) (periplasm), EC 3.1.1.4
   H2O + 1,2-ditetradec-7-enoyl-sn-glycerol 3-phosphate -> 1-tetradec-7-enoyl-sn-glycerol 3-phosphate + H+ + Tetradecenoate (n-C14:1)  (periplasm)

103. Lysophospholipase L1 (2-acylglycerophosphotidate, n-C14:1) (periplasm), EC 3.1.1.5
   1-tetradec-7-enoyl-sn-glycerol 3-phosphate + H2O -> Glycerol 3-phosphate + H+ + Tetradecenoate (n-C14:1)  (periplasm)